One subsystem of Coprococcus_catus_GD7_fna_assembly_RAST_fbamodel_SEED_model (hzauzqy/Exogenous-Nutrients), a genome-scale metabolic model of Pseudocoprococcus catus: 9 reactions and 8 genes.
The model file names no subsystems; reactions are grouped by the subsystem or pathway that their identifiers have in BiGG, VMH, KEGG or MetaCyc, so a group may be only a fragment of its pathway.

- ATP + PAN => H+ + ADP + 4-phosphopantothenate in the cytosol_0. ATP:pantothenate 4'-phosphotransferase (EC 2.7.1.33), encoded by COBRAProtein630 [Coprococcus_catus_GD7.fna_assembly.RAST.CDS.191].
- ATP + N-Pantothenoylcysteine => H+ + ADP + (R)-4'-Phosphopantothenoyl-L-cysteine in the cytosol_0. ATP:pantothenate 4'-phosphotransferase (EC 2.7.1.33), encoded by COBRAProtein630 [Coprococcus_catus_GD7.fna_assembly.RAST.CDS.191].
- NADP + Pantoate <=> H+ + NADPH + 2-Dehydropantoate in the cytosol_0. Pantoate NADP plus 2 oxidoreductase (EC 1.1.1.169), encoded by COBRAProtein686 [Coprococcus_catus_GD7.fna_assembly.RAST.CDS.3125] or COBRAProtein687 [Coprococcus_catus_GD7.fna_assembly.RAST.CDS.3244] or COBRAProtein685 [Coprococcus_catus_GD7.fna_assembly.RAST.CDS.2747].
- ATP + Pantetheine => H+ + ADP + Phosphopantetheine in the cytosol_0. ATP:pantothenate 4'-phosphotransferase (EC 2.7.1.33, 2.7.1.34), encoded by COBRAProtein630 [Coprococcus_catus_GD7.fna_assembly.RAST.CDS.191].
- ATP + Phosphopantetheine => PPi + Dephospho-CoA in the cytosol_0. ATP:pantetheine-4'-phosphate adenylyltransferase (EC 2.7.7.3), encoded by COBRAProtein379 [Coprococcus_catus_GD7.fna_assembly.RAST.CDS.1744].
- ATP + Dephospho-CoA => H+ + CoA + ADP in the cytosol_0. ATP:dephospho-CoA 3'-phosphotransferase (EC 2.7.1.24), encoded by COBRAProtein292 [Coprococcus_catus_GD7.fna_assembly.RAST.CDS.1913].
- H+ + NADPH + ALCTT <=> NADP + 2,3-Dihydroxy-isovalerate in the cytosol_0. 2,3-Dihydroxy-3-methylbutanoate:NADP+ oxidoreductase (isomerizing) (EC 1.1.1.86), encoded by COBRAProtein400 [Coprococcus_catus_GD7.fna_assembly.RAST.CDS.3481].
- 2,3-Dihydroxy-isovalerate => H2O + 3-Methyl-2-oxobutanoate in the cytosol_0. 2,3-Dihydroxy-3-methylbutanoate hydro-lyase (EC 4.2.1.9), encoded by COBRAProtein223 [Coprococcus_catus_GD7.fna_assembly.RAST.CDS.3485].
- CoA + apo-ACP => ACP + Adenosine 3-5-bisphosphate in the cytosol_0. CoA:apo-[acyl-carrier-protein] pantetheinephosphotransferase (EC 2.7.8.-, 2.7.8.7), encoded by unknown gene.

Subsystem: Pantothenate and CoA biosynthesis